L-arginine biosynthesis IV (archaebacteria) in an organism or community that the file does not name
Subsystem of C_acetobutylicum (DriesClose/Validation-PaRMMoSaHN), a genome-scale metabolic model of an organism or community that the file does not name. It holds 5 reactions and 5 genes.

1. hydrogen-carbonate:L-glutamine amido-ligase (ADP-forming, carbamate-phosphorylating), EC 6.3.5.5, 2.7.2.9
   H2O + 2 ATP + L-Glutamine + H2CO3 → Phosphate + 2 H+ + 2 ADP + L-Glutamate + Carbamoylphosphate  (cytosol)
   Genes: BCPNCO_13450 and BCPNCO_13455

2. Carbamoyl-phosphate:L-ornithine carbamoyltransferase, EC 2.1.3.3
   Carbamoylphosphate + Ornithine → Phosphate + H+ + Citrulline  (cytosol)
   Genes: BCPNCO_01810

3. L-Citrulline:L-aspartate ligase (AMP-forming), EC 6.3.4.5
   ATP + L-Aspartate + Citrulline → PPi + 2 H+ + AMP + L-Argininosuccinate  (cytosol)
   Genes: BCPNCO_05150

4. 2-(Nomega-L-arginino)succinate arginine-lyase (fumarate-forming), EC 4.3.2.1
   L-Argininosuccinate ⇌ Fumarate + L-Arginine  (cytosol)
   Genes: BCPNCO_05155

5. rxn07456, EC 6.3.5.5, 2.7.2.9
   NH3 + 2 ATP + H2CO3 → Phosphate + 2 H+ + 2 ADP + Carbamoylphosphate  (cytosol)
   Genes: BCPNCO_13450 and BCPNCO_13455

Genes: BCPNCO_13450, BCPNCO_13455, BCPNCO_05155, BCPNCO_01810, BCPNCO_05150